Sphingolipid metabolism - Streptomyces sp. Go40/10
KEGG pathway stgo00600
Organism: Streptomyces sp. Go40/10 (Prokaryotes > Bacteria > Actinomycetota > Streptomyces)
Derived from the reference map by orthology, which does not show that the pathway is active here.
Only part of this genome's gene assignments is listed here.
Class: Metabolism > Lipid metabolism

## Reactions
  Glucosylceramide => N-Acylsphingosine. Glucosylceramide + H2O <=> D-Glucose + N-Acylsphingosine (R01498, EC 3.2.1.45). Catalysed by glucosylceramidase: KBP30_13260.
  Gangliotriaosylceramide-II3 sulfate => Lactosylceramide sulfate. Gangliotriaosylceramide-II3 sulfate + H2O <=> Lactosylceramide sulfate + N-Acetyl-D-galactosamine (R12963, EC 3.2.1.52). Catalysed by hexosaminidase: KBP30_16720, KBP30_24870, KBP30_25555.
  Globoside => alpha-D-Galactosyl-(1->4)-beta-D-galactosyl-(1->4)-beta-D-glucosyl-(1<->1)-ceramide. alpha-D-Galactosyl-(1->4)-beta-D-galactosyl-(1->4)-beta-D-glucosyl-(1<->1)-ceramide + N-Acetyl-D-galactosamine <=> Globoside + H2O (R04184, EC 3.2.1.52). Catalysed by hexosaminidase: KBP30_16720, KBP30_24870, KBP30_25555.
  N-Acetyl-D-galactosaminyl-(N-acetylneuraminyl)-D-galactosyl-D-glucosylceramide => GM3. N-Acetyl-D-galactosaminyl-(N-acetylneuraminyl)-D-galactosyl-D-glucosylceramide + H2O <=> GM3 + N-Acetyl-D-galactosamine (R04586, EC 3.2.1.52). Catalysed by hexosaminidase: KBP30_16720, KBP30_24870, KBP30_25555.
  GA2 => Lactosylceramide. GA2 + H2O <=> Lactosylceramide + N-Acetyl-D-galactosamine (R03492, EC 3.2.1.52). Catalysed by hexosaminidase: KBP30_16720, KBP30_24870, KBP30_25555.
  D-Glucosylsphingosine => Sphingosine. D-Glucosylsphingosine + H2O <=> D-Glucose + Sphingosine (R13178, EC 3.2.1.45). Catalysed by glucosylceramidase: KBP30_13260.
